ARACHIDONIC ACID METABOLISM in an organism or community that the file does not name
Subsystem of OCT_reduced_model_CF_WT_P2_Bio141 (LewisLabUCSD/iCHO3K), a genome-scale metabolic model of an organism or community that the file does not name. It holds 11 reactions and 15 genes.

- 2 reduced glutathione + 5-hydroperoxy-6-trans-8,11,14-cis-eicosatetraenoate <-> h2o + oxidized glutathione + 5(s)-hete in the cytosol. GapFill-R07034, encoded by Gpx2 or Gpx7 or Gpx3 or Gpx6 or Gpx5 or Gpx1 or Gpx8.
- NADP+ + 5(s)-hete <-> H+ + NADPH + 5-oxo-(6e,8z,11z,14z)-eicosatetraenoic acid in the cytosol. RE3476, encoded by Chcr2 or LOC100752270 or Chcr1.
- NADP+ + 5,12-dihydroxy-6,8,10,14-eicosatetraenoic acid <-> H+ + NADPH + 5-oxo-(6e,8z,11z,14z)-eicosatetraenoic acid in the cytosol. Carbonyl Reductase (NADPH), encoded by LOC100771290 or Cbr3.
- o2 + 2 5-oxo-(6e,8z,11z,14z)-eicosatetraenoic acid -> 2 5-oxo-12(s)-hydroxy-eicosa-6e,8z,10e,14z-tetraenoate in the cytosol. RE3526, encoded by Alox12.
- NADP+ + 5,12-dihydroxy-6,8,10,14-eicosatetraenoic acid <-> H+ + NADPH + 5-oxo-12(s)-hydroxy-eicosa-6e,8z,10e,14z-tetraenoate in the cytosol. RE3470, encoded by Chcr2 or LOC100752270 or Chcr1.
- o2 + arachidonic acid -> 12(S)-HPETE in the endoplasmic reticulum. Arachidonate:Oxygen 12-Oxidoreductase, encoded by Alox12.
- 12(S)-HPETE <-> (5z,9e,14z)-(8xi,11r,12s)-11,12-epoxy-8-hydroxyicosa-5,9,14-trienoate in the endoplasmic reticulum. Glutathione Peroxidase, encoded by Gpx7 or Prdx6 or Gpx8 or Gpx4 or Gpx2 or Gpx6 or Gpx3 or Gpx5 or Gpx1.
- o2 + arachidonic acid -> 12(S)-HPETE in the peroxisome. Arachidonate:Oxygen 12-Oxidoreductase, encoded by Alox12.
- 12(S)-HPETE <-> (5z,9e,14z)-(8xi,11r,12s)-11,12-epoxy-8-hydroxyicosa-5,9,14-trienoate in the peroxisome. Glutathione Peroxidase, encoded by Gpx7 or Prdx6 or Gpx8 or Gpx4 or Gpx2 or Gpx6 or Gpx3 or Gpx5 or Gpx1.
- 12(S)-HPETE <-> (5z,9e,14z)-(8xi,11r,12s)-11,12-epoxy-8-hydroxyicosa-5,9,14-trienoate in the cytosol. RE3520, encoded by Gpx4.
- 12(S)-HPETE <-> (5z,9e,14z)-(8xi,11r,12s)-11,12-epoxy-8-hydroxyicosa-5,9,14-trienoate in the extracellular space. RE3520, encoded by Gpx5 or Gpx6 or Gpx7 or Gpx3.